# Cardiolipin Biosynthesis CL(a-13:0/i-18:0/a-17:0/a-21:0) (SMP0047249, PW048155)

Organism: Homo sapiens
Category: Disease

## Summary
Cardiolipin (CL) is an important component of the inner mitochondrial membrane where it constitutes about 20% of the total lipid composition. It is essential for the optimal function of numerous enzymes that are involved in mitochondrial energy metabolism. (Wikipedia) Cardiolipin biosynthesis occurs mainly in the mitochondria, but there also exists an alternative synthesis route for CDP-diacylglycerol that takes place in the endoplasmic reticulum. This second route may supplement this pathway. All membrane-localized enzymes are coloured dark green in the image. First, dihydroxyacetone phosphate (or glycerone phosphate) from glycolysis is used by the cytosolic enzyme glycerol-3-phosphate dehydrogenase [NAD(+)] to synthesize sn-glycerol 3-phosphate. Second, the mitochondrial outer membrane enzyme glycerol-3-phosphate acyltransferase esterifies an acyl-group to the sn-1 position of sn-glycerol 3-phosphate to form 1-acyl-sn-glycerol 3-phosphate (lysophosphatidic acid or LPA). Third, the enzyme 1-acyl-sn-glycerol-3-phosphate acyltransferase converts LPA into phosphatidic acid (PA or 1,2-diacyl-sn-glycerol 3-phosphate) by esterifying an acyl-group to the sn-2 position of the glycerol backbone. PA is then transferred to the inner mitochondrial membrane to continue cardiolipin synthesis. Fourth, magnesium-dependent phosphatidate cytidylyltransferase catalyzes the conversion of PA into CDP-diacylglycerol. Fifth, CDP-diacylglycerol--glycerol-3-phosphate 3-phosphatidyltransferase synthesizes phosphatidylglycerophosphate (PGP). Sixth, phosphatidylglycerophosphatase and protein-tyrosine phosphatase dephosphorylates PGP to form phosphatidylglycerol (PG). Last, cardiolipin synthase catalyzes the synthesis of cardiolipin by transferring a phosphatidyl group from a second CDP-diacylglycerol to PG. It requires a divalent metal cation cofactor. Newly synthesized cardiolipins undergo remodeling, a process carried out by the enzyme tafazzin. A mutated tafazzin gene disrupts this post-synthetic remodeling and causes Barth syndrome (BTHS), an X-linked human disease (PMID: 16973164). BTHS patients seem to lack acyl specificity and consequently, many potential cardiolipin species can exist (PMID: 16226238).

## Proteins
Phosphatidate cytidylyltransferase 2 (CDS2, O95674); Cardiolipin synthase (CRLS1, Q9UJA2); CDP-diacylglycerol--glycerol-3-phosphate 3-phosphatidyltransferase, mitochondrial (PGS1, Q32NB8); Glycerol-3-phosphate acyltransferase 1, mitochondrial (GPAM, Q9HCL2); Glycerol-3-phosphate dehydrogenase [NAD(+)], cytoplasmic (GPD1, P21695); Phosphatidylglycerophosphatase and protein-tyrosine phosphatase 1 (PTPMT1, Q8WUK0); 1-acyl-sn-glycerol-3-phosphate acyltransferase epsilon (AGPAT5, Q9NUQ2)

## Metabolites
Anteisotridecanoyl-CoA; CDP-DG(a-13:0/i-18:0); CDP-DG(a-17:0/a-21:0); CL(a-13:0/i-18:0/a-17:0/a-21:0); Coenzyme A; Cytidine monophosphate; Cytidine triphosphate; Dihydroxyacetone phosphate; Glycerol 3-phosphate; Hydrogen Ion; Isooctadecanoyl-CoA; LPA(a-13:0/0:0); NAD; NADH; PA(a-13:0/i-18:0); PG(a-13:0/i-18:0); PGP(a-13:0/i-18:0); Phosphate; Pyrophosphate; Water

## Steps
1. NADH + Dihydroxyacetone phosphate + Hydrogen Ion => NAD + Glycerol 3-phosphate; catalysed by Glycerol-3-phosphate dehydrogenase [NAD(+)], cytoplasmic (GPD1)
2. Anteisotridecanoyl-CoA + Glycerol 3-phosphate => Coenzyme A + LPA(a-13:0/0:0); catalysed by Glycerol-3-phosphate acyltransferase 1, mitochondrial (GPAM)
3. Isooctadecanoyl-CoA + LPA(a-13:0/0:0) => Coenzyme A + PA(a-13:0/i-18:0); catalysed by 1-acyl-sn-glycerol-3-phosphate acyltransferase epsilon (AGPAT5)
4. Cytidine triphosphate + PA(a-13:0/i-18:0) => CDP-DG(a-13:0/i-18:0) + Pyrophosphate; catalysed by Phosphatidate cytidylyltransferase 2 (CDS2); EC 2.7.7.41
5. CDP-DG(a-13:0/i-18:0) + Glycerol 3-phosphate => Cytidine monophosphate + PGP(a-13:0/i-18:0); catalysed by CDP-diacylglycerol--glycerol-3-phosphate 3-phosphatidyltransferase, mitochondrial (PGS1); EC 2.7.8.5
6. Water + PGP(a-13:0/i-18:0) => PG(a-13:0/i-18:0) + Phosphate; catalysed by Phosphatidylglycerophosphatase and protein-tyrosine phosphatase 1 (PTPMT1)
7. PG(a-13:0/i-18:0) + CDP-DG(a-17:0/a-21:0) => Cytidine monophosphate + CL(a-13:0/i-18:0/a-17:0/a-21:0); catalysed by Cardiolipin synthase (CRLS1)

## Linked pathways
Glycolysis via Dihydroxyacetone phosphate

## References
PMID 16678169, PMID 21173190, PMID 22409430, PMID 18238778, PMID 16460752, PMID 24549054, PMID 7772607, PMID 14702039, PMID 17974005